# Cardiolipin Biosynthesis CL(16:0/18:0/20:2(11Z,14Z)/18:2(9Z,12Z)) (SMP0238136)

Organism: Homo sapiens
Category: Metabolic

## Reactions among these elements
1. Dihydroxyacetone phosphate + NADH => Glycerol 3-phosphate + NAD; catalysed by Glycerol-3-phosphate dehydrogenase [NAD(+)], cytoplasmic (GPD1)
2. LysoPA(16:0/0:0) + Stearoyl-CoA => PA(16:0/18:0) + Coenzyme A; catalysed by 1-Acyl-sn-glycerol-3-phosphate acyltransferase epsilon (AGPAT5)
3. Cytidine triphosphate + PA(16:0/18:0) => Pyrophosphate + CDP-DG(16:0/18:0); catalysed by Phosphatidate cytidylyltransferase 2 (CDS2)
4. CDP-DG(16:0/18:0) + Glycerol 3-phosphate => PGP(16:0/18:0) + Cytidine monophosphate; catalysed by CDP-diacylglycerol--glycerol-3-phosphate 3-phosphatidyltransferase, mitochondrial (PGS1)

## Proteins
Glycerol-3-phosphate dehydrogenase [NAD(+)], cytoplasmic (GPD1, P21695); 1-Acyl-sn-glycerol-3-phosphate acyltransferase epsilon (AGPAT5, Q9NUQ2); Phosphatidate cytidylyltransferase 2 (CDS2, O95674); CDP-diacylglycerol--glycerol-3-phosphate 3-phosphatidyltransferase, mitochondrial (PGS1, Q32NB8); Phosphatidylglycerophosphatase and protein-tyrosine phosphatase 1 (PTPMT1, Q8WUK0); Cardiolipin synthase (CRLS1, Q9UJA2); Glycerol-3-phosphate acyltransferase

## Genes in the diagram
GPAM

## Metabolites
CDP-DG(16:0/18:0); CDP-DG(20:2(11Z,14Z)/18:2(9Z,12Z)); Coenzyme A; Cytidine monophosphate; Cytidine triphosphate; Dihydroxyacetone phosphate; Glycerol 3-phosphate; Hydrogen Ion; LysoPA(16:0/0:0); NAD; NADH; PA(16:0/18:0); PG(16:0/16:0); PGP(16:0/18:0); Phosphate; Pyrophosphate; Stearoyl-CoA; Water

## Description
Cardiolipin (CL) is an important component of the inner mitochondrial membrane where it constitutes about 20% of the total lipid composition. It is essential for the optimal function of numerous enzymes that are involved in mitochondrial energy metabolism (Wikipedia). Cardiolipin biosynthesis occurs mainly in the mitochondria, but there also exists an alternative synthesis route for CDP-diacylglycerol that takes place in the endoplasmic reticulum. This second route may supplement this pathway. All membrane-localized enzymes are coloured dark green in the image. First, dihydroxyacetone phosphate (or glycerone phosphate) from glycolysis is used by the cytosolic enzyme glycerol-3-phosphate dehydrogenase [NAD(+)] to synthesize sn-glycerol 3-phosphate. Second, the mitochondrial outer membrane enzyme glycerol-3-phosphate acyltransferase esterifies an acyl-group to the sn-1 position of sn-glycerol 3-phosphate to form 1-acyl-sn-glycerol 3-phosphate (lysophosphatidic acid or LPA). Third, the enzyme 1-acyl-sn-glycerol-3-phosphate acyltransferase converts LPA into phosphatidic acid (PA or 1,2-diacyl-sn-glycerol 3-phosphate) by esterifying an acyl-group to the sn-2 position of the glycerol backbone. PA is then transferred to the inner mitochondrial membrane to continue cardiolipin synthesis. Fourth, magnesium-dependent phosphatidate cytidylyltransferase catalyzes the conversion of PA into CDP-diacylglycerol. Fifth, CDP-diacylglycerol--glycerol-3-phosphate 3-phosphatidyltransferase synthesizes phosphatidylglycerophosphate (PGP). Sixth, phosphatidylglycerophosphatase and protein-tyrosine phosphatase dephosphorylates PGP to form phosphatidylglycerol (PG). Last, cardiolipin synthase catalyzes the synthesis of cardiolipin by transferring a phosphatidyl group from a second CDP-diacylglycerol to PG. It requires a divalent metal cation cofactor.

## References
PMID 16678169, PMID 21173190, PMID 22409430, PMID 18238778, PMID 24549054, PMID 7772607, PMID 14702039, PMID 17974005